One subsystem of reannotated_base_v3 (JBEI/OMG), a genome-scale metabolic model of an organism or community that the file does not name: 17 reactions and 16 genes.
The model file names no subsystems; reactions are grouped by the subsystem or pathway that their identifiers have in BiGG, VMH, KEGG or MetaCyc, so a group may be only a fragment of its pathway.

1. 2-Isopropylmalate hydro-lyase, EC 4.2.1.33
   2-Isopropylmalate <-> H2O + 2-Isopropylmaleate  (cytosol)
   Genes: (Pd630_LPD12059 or Pd630_LPD091126 or Pd630_LPD0904875 or Pd630_LPD161907) or (Pd630_LPD161906 or Pd630_LPD091125 or Pd630_LPD0904874) or ((Pd630_LPD091125 or Pd630_LPD0904874 or Pd630_LPD161906) and (Pd630_LPD161907 or Pd630_LPD091126 or Pd630_LPD12059 or Pd630_LPD0904875))
   Rhea 16296; KEGG R03968

2. isopropylmalate isomerase, EC 4.2.1.33
   3-Isopropylmalate <-> 2-Isopropylmaleate + H2O  (cytosol)
   Genes: (Pd630_LPD161907 or Pd630_LPD12059 or Pd630_LPD091126 or Pd630_LPD0904875) or (Pd630_LPD091125 or Pd630_LPD0904874 or Pd630_LPD161906) or ((Pd630_LPD161907 or Pd630_LPD091126 or Pd630_LPD12059 or Pd630_LPD0904875) and (Pd630_LPD161906 or Pd630_LPD0904874 or Pd630_LPD091125))
   Rhea 10679; KEGG R04001

3. (2R,3S)-3-methylmalate:NAD+ oxidoreductase, EC 1.1.1.85
   NADH + CO2 + H+ + 2-Oxobutyrate <-> NAD + D-erythro-3-Methylmalate  (cytosol)
   Genes: Pd630_LPD03158 or Pd630_LPD0906221 or Pd630_LPD0901065 or Pd630_LPD09004880
   Rhea 32718; KEGG R00994

4. rxn02751
   H2O + Citraconate <-> D-erythro-3-Methylmalate  (cytosol)
   Rhea 42427; KEGG R03898

5. acetyl-CoA:3-methyl-2-oxobutanoate C-acetyltransferase (thioester-hydrolysing, carboxymethyl-forming), EC 2.3.3.13, 4.1.3.12
   CoA + 2-Isopropylmalate <-> H2O + Acetyl-CoA + 3-Methyl-2-oxobutanoate  (cytosol)
   Genes: Pd630_LPD091707 or Pd630_LPD01686
   Rhea 21527; KEGG R01213

6. rxn05109, EC 2.3.1.182
   Acetyl-CoA + H2O + Pyruvate <-> CoA + D-Citramalate  (cytosol)
   Rhea 19048; KEGG R07399

7. (R)-2-Methylmalate hydro-lyase, EC 4.2.1.35
   D-Citramalate <-> H2O + Citraconate  (cytosol)
   Rhea 22335; KEGG R03896

8. dihydroxy-acid dehydratase (2,3-dihydroxy-3-methylbutanoate), mitochondrial, EC 4.2.1.9
   (R)-2,3-Dihydroxy-3-methylbutanoate <-> 3-Methyl-2-oxobutanoate + H2O  (cytosol)
   Rhea 24812; KEGG R04441

9. (R)-2,3-Dihydroxy-3-methylpentanoate:NADP+ oxidoreductase, EC 1.1.1.86
   (R)-2,3-Dihydroxy-3-methylpentanoate + NADP <-> (R)-3-Hydroxy-3-methyl-2-oxopentanoate + NADPH + H+  (cytosol)
   KEGG R05068

10. (S)-2-Aceto-2-hydroxybutanoate:NADP+ oxidoreductase (isomerizing), EC 1.1.1.86, 5.4.99.3
   (S)-2-Aceto-2-hydroxybutanoate <-> (R)-3-Hydroxy-3-methyl-2-oxopentanoate  (cytosol)
   Rhea 25407; KEGG R05069

11. ketol-acid reductoisomerase, (R)-2,3-Dihydroxy-3-methylbutanoate forming
   (R)-2,3-Dihydroxy-3-methylbutanoate + NADP <-> 2-Oxo-3-hydroxyisovalerate + NADPH + H+  (cytosol)
   Rhea 31142; KEGG R04440

12. (S)-2-Acetolactate methylmutase, EC 1.1.1.86, 5.4.99.3
   (S)-2-Acetolactate <-> 2-Oxo-3-hydroxyisovalerate  (cytosol)
   Rhea 31258; KEGG R05071

13. (2R,3S)-3-isopropylmalate:NAD+ oxidoreductase, EC 1.1.1.85
   3-Isopropylmalate + NAD <-> NADH + H+ + 2-isopropyl-3-oxosuccinate  (cytosol)
   Genes: (Pd630_LPD0901065 or Pd630_LPD09004880 or Pd630_LPD0906221 or Pd630_LPD03158) or (Pd630_LPD03158 or Pd630_LPD09004880 or Pd630_LPD0901065 or Pd630_LPD0906221)
   Rhea 10895; KEGG R04426

14. 2-oxo-4-methyl-3-carboxypentanoate decarboxylation
   CO2 + 4MOP <-> 2-isopropyl-3-oxosuccinate  (cytosol)
   Genes: Pd630_LPD09004880 or Pd630_LPD0901065 or Pd630_LPD0906221 or Pd630_LPD03158
   Rhea 25081; KEGG R01652

15. (R)-2,3-Dihydroxy-3-methylpentanoate hydro-lyase, EC 4.2.1.9
   (R)-2,3-Dihydroxy-3-methylpentanoate <-> 3MOP + H2O  (cytosol)
   Genes: Pd630_LPD100580 or Pd630_LPD0904858 or Pd630_LPD0909733
   Rhea 27697; KEGG R05070

16. acetolactate synthase, mitochondrial, EC 2.2.1.6, 4.1.3.18
   CO2 + (S)-2-Acetolactate <-> 2 Pyruvate  (cytosol)
   Rhea 25252; KEGG R00226

17. Acetolactate synthase, EC 2.2.1.6
   Pyruvate + 2-Oxobutyrate <-> CO2 + (S)-2-Aceto-2-hydroxybutanoate  (cytosol)
   Rhea 27657; KEGG R08648

Genes: Pd630_LPD12059, Pd630_LPD091126, Pd630_LPD0904875, Pd630_LPD161907, Pd630_LPD161906, Pd630_LPD091125, Pd630_LPD0904874, Pd630_LPD03158, Pd630_LPD0906221, Pd630_LPD0901065, Pd630_LPD09004880, Pd630_LPD091707, Pd630_LPD01686, Pd630_LPD100580, Pd630_LPD0904858, Pd630_LPD0909733

Subsystem: Valine, leucine and isoleucine biosynthesis